One subsystem of ec3HP (hongzhonglu/Unified_Yeast_GEMs_Database), a genome-scale metabolic model of Saccharomyces cerevisiae S288C: 3169 reactions and 381 genes (part 11 of 18).
The model file names no subsystems; reactions are grouped by the subsystem or pathway that their identifiers have in BiGG, VMH, KEGG or MetaCyc, so a group may be only a fragment of its pathway.

1709. octadecenoate (n-C18:1) transport, cytoplasm-lipid particle (reversible)
   oleate [lipid particle] -> oleate [cytoplasm]

1710. octadecenoate (n-C18:1) transport (reversible)
   oleate [cytoplasm] -> oleate [extracellular]

1711. octadecenoate (n-C18:1) transport
   oleate [extracellular] -> oleate [cytoplasm]

1712. oleate transport, cell envelope-cytoplasm (reversible)
   oleate [cytoplasm] -> oleate [cell envelope]

1713. PE phospholipase B (1-16:0, 2-18:1), cell envelope (No2)
   2.61684e-07 prot_P39105 [cytoplasm] + pmet_r_3050 [cell envelope] -> H+ [cell envelope] + oleate [cell envelope] + 1-acylglycerophosphoethanolamine (16:0) [cell envelope]
   Genes: PLB1 [YMR008C]

1714. PE phospholipase B (1-16:1, 2-18:1), cell envelope (No1)
   2.61684e-07 prot_Q03674 [cytoplasm] + pmet_r_3051 [cell envelope] -> H+ [cell envelope] + oleate [cell envelope] + 1-acylglycerophosphoethanolamine (16:1) [cell envelope]
   Genes: PLB2 [YMR006C]

1715. PE phospholipase B (1-16:1, 2-18:1), cell envelope (No2)
   2.61684e-07 prot_P39105 [cytoplasm] + pmet_r_3051 [cell envelope] -> H+ [cell envelope] + oleate [cell envelope] + 1-acylglycerophosphoethanolamine (16:1) [cell envelope]
   Genes: PLB1 [YMR008C]

1716. PE phospholipase B (1-18:0, 2-18:1), cell envelope (No1)
   2.61684e-07 prot_Q03674 [cytoplasm] + pmet_r_3052 [cell envelope] -> H+ [cell envelope] + oleate [cell envelope] + 1-acylglycerophosphoethanolamine (18:0) [cell envelope]
   Genes: PLB2 [YMR006C]

1717. PE phospholipase B (1-18:0, 2-18:1), cell envelope (No2)
   2.61684e-07 prot_P39105 [cytoplasm] + pmet_r_3052 [cell envelope] -> H+ [cell envelope] + oleate [cell envelope] + 1-acylglycerophosphoethanolamine (18:0) [cell envelope]
   Genes: PLB1 [YMR008C]

1718. PE phospholipase B (1-18:1, 2-18:1), cell envelope (No1)
   2.61684e-07 prot_Q03674 [cytoplasm] + pmet_r_3053 [cell envelope] -> H+ [cell envelope] + oleate [cell envelope] + 1-acylglycerophosphoethanolamine (18:1) [cell envelope]
   Genes: PLB2 [YMR006C]

1719. PE phospholipase B (1-18:1, 2-18:1), cell envelope (No2)
   2.61684e-07 prot_P39105 [cytoplasm] + pmet_r_3053 [cell envelope] -> H+ [cell envelope] + oleate [cell envelope] + 1-acylglycerophosphoethanolamine (18:1) [cell envelope]
   Genes: PLB1 [YMR008C]

1720. LPE phospholipase B (16:0), cell envelope (No1)
   2.61684e-07 prot_Q03674 [cytoplasm] + pmet_r_3054 [cell envelope] -> H+ [cell envelope] + palmitate [cell envelope] + sn-glycero-3-phosphoethanolamine [cell envelope]
   Genes: PLB2 [YMR006C]

1721. palmitate transport, cell envelope-cytoplasm
   palmitate [cell envelope] -> palmitate [cytoplasm]

1722. fatty acid transport
   palmitate [cytoplasm] -> palmitate [peroxisome]

1723. fatty acid transport (reversible)
   palmitate [peroxisome] -> palmitate [cytoplasm]

1724. palmitate transport, cytoplasm-ER membrane
   palmitate [cytoplasm] -> palmitate [endoplasmic reticulum membrane]

1725. palmitate transport, cytoplasm-ER membrane (reversible)
   palmitate [endoplasmic reticulum membrane] -> palmitate [cytoplasm]

1726. hexadecanoate (n-C16:0) transport, cytoplasm-lipid particle
   palmitate [cytoplasm] -> palmitate [lipid particle]

1727. hexadecanoate (n-C16:0) transport, cytoplasm-lipid particle (reversible)
   palmitate [lipid particle] -> palmitate [cytoplasm]

1728. hexadecanoate (n-C16:0) transport (reversible)
   palmitate [cytoplasm] -> palmitate [extracellular]

1729. hexadecanoate (n-C16:0) transport
   palmitate [extracellular] -> palmitate [cytoplasm]

1730. palmitate transport, cell envelope-cytoplasm (reversible)
   palmitate [cytoplasm] -> palmitate [cell envelope]

1731. palmitate transport, mitochondrial membrane-cytoplasm (reversible)
   palmitate [cytoplasm] -> palmitate [mitochondrial membrane]

1732. palmitate transport, mitochondrial membrane-cytoplasm
   palmitate [mitochondrial membrane] -> palmitate [cytoplasm]

1733. LPE phospholipase B (16:0), cell envelope (No2)
   2.61684e-07 prot_P39105 [cytoplasm] + pmet_r_3054 [cell envelope] -> H+ [cell envelope] + palmitate [cell envelope] + sn-glycero-3-phosphoethanolamine [cell envelope]
   Genes: PLB1 [YMR008C]

1734. LPE phospholipase B (16:1), cell envelope (No1)
   2.61684e-07 prot_Q03674 [cytoplasm] + pmet_r_3055 [cell envelope] -> H+ [cell envelope] + palmitoleate [cell envelope] + sn-glycero-3-phosphoethanolamine [cell envelope]
   Genes: PLB2 [YMR006C]

1735. LPE phospholipase B (16:1), cell envelope (No2)
   2.61684e-07 prot_P39105 [cytoplasm] + pmet_r_3055 [cell envelope] -> H+ [cell envelope] + palmitoleate [cell envelope] + sn-glycero-3-phosphoethanolamine [cell envelope]
   Genes: PLB1 [YMR008C]

1736. LPE phospholipase B (18:0), cell envelope (No1)
   2.61684e-07 prot_Q03674 [cytoplasm] + pmet_r_3056 [cell envelope] -> H+ [cell envelope] + stearate [cell envelope] + sn-glycero-3-phosphoethanolamine [cell envelope]
   Genes: PLB2 [YMR006C]

1737. stearate transport, cell envelope-cytoplasm
   stearate [cell envelope] -> stearate [cytoplasm]

1738. octadecanoate (n-C18:0) transport
   stearate [cytoplasm] -> stearate [peroxisome]

1739. octadecanoate (n-C18:0) transport (reversible)
   stearate [peroxisome] -> stearate [cytoplasm]

1740. stearate transport, cytoplasm-ER membrane
   stearate [cytoplasm] -> stearate [endoplasmic reticulum membrane]

1741. stearate transport, cytoplasm-ER membrane (reversible)
   stearate [endoplasmic reticulum membrane] -> stearate [cytoplasm]

1742. octadecanoate (n-C18:0) transport, cytoplasm-lipid particle
   stearate [cytoplasm] -> stearate [lipid particle]

1743. octadecanoate (n-C18:0) transport, cytoplasm-lipid particle (reversible)
   stearate [lipid particle] -> stearate [cytoplasm]

1744. octadecanoate (n-C18:0) transport (reversible)
   stearate [cytoplasm] -> stearate [extracellular]

1745. octadecanoate (n-C18:0) transport
   stearate [extracellular] -> stearate [cytoplasm]

1746. stearate transport, cell envelope-cytoplasm (reversible)
   stearate [cytoplasm] -> stearate [cell envelope]

1747. stearate transport, mitochondrial membrane-cytoplasm (reversible)
   stearate [cytoplasm] -> stearate [mitochondrial membrane]

1748. stearate transport, mitochondrial membrane-cytoplasm
   stearate [mitochondrial membrane] -> stearate [cytoplasm]

1749. LPE phospholipase B (18:0), cell envelope (No2)
   2.61684e-07 prot_P39105 [cytoplasm] + pmet_r_3056 [cell envelope] -> H+ [cell envelope] + stearate [cell envelope] + sn-glycero-3-phosphoethanolamine [cell envelope]
   Genes: PLB1 [YMR008C]

1750. LPE phospholipase B (18:1), cell envelope (No1)
   2.61684e-07 prot_Q03674 [cytoplasm] + pmet_r_3057 [cell envelope] -> H+ [cell envelope] + oleate [cell envelope] + sn-glycero-3-phosphoethanolamine [cell envelope]
   Genes: PLB2 [YMR006C]

1751. LPE phospholipase B (18:1), cell envelope (No2)
   2.61684e-07 prot_P39105 [cytoplasm] + pmet_r_3057 [cell envelope] -> H+ [cell envelope] + oleate [cell envelope] + sn-glycero-3-phosphoethanolamine [cell envelope]
   Genes: PLB1 [YMR008C]

1752. PS phospholipase B (1-16:0, 2-16:1), cell envelope (No1)
   2.61684e-07 prot_Q03674 [cytoplasm] + pmet_r_3058 [cell envelope] -> H+ [cell envelope] + palmitoleate [cell envelope] + 1-acylglycerophosphoserine (16:0) [cell envelope]
   Genes: PLB2 [YMR006C]

1753. PS phospholipase B (1-16:0, 2-16:1), cell envelope (No2)
   pmet_r_3058 [cell envelope] + 2.61684e-07 prot_Q08108 [cytoplasm] -> H+ [cell envelope] + palmitoleate [cell envelope] + 1-acylglycerophosphoserine (16:0) [cell envelope]
   Genes: PLB3 [YOL011W]

1754. PS phospholipase B (1-16:1, 2-16:1), cell envelope (No1)
   2.61684e-07 prot_Q03674 [cytoplasm] + pmet_r_3059 [cell envelope] -> H+ [cell envelope] + palmitoleate [cell envelope] + 1-acylglycerophosphoserine (16:1) [cell envelope]
   Genes: PLB2 [YMR006C]

1755. PS phospholipase B (1-16:1, 2-16:1), cell envelope (No2)
   2.61684e-07 prot_Q08108 [cytoplasm] + pmet_r_3059 [cell envelope] -> H+ [cell envelope] + palmitoleate [cell envelope] + 1-acylglycerophosphoserine (16:1) [cell envelope]
   Genes: PLB3 [YOL011W]

1756. PS phospholipase B (1-18:0, 2-16:1), cell envelope (No1)
   2.61684e-07 prot_Q03674 [cytoplasm] + pmet_r_3060 [cell envelope] -> H+ [cell envelope] + palmitoleate [cell envelope] + 1-acylglycerophosphoserine (18:0) [cell envelope]
   Genes: PLB2 [YMR006C]

1757. PS phospholipase B (1-18:0, 2-16:1), cell envelope (No2)
   2.61684e-07 prot_Q08108 [cytoplasm] + pmet_r_3060 [cell envelope] -> H+ [cell envelope] + palmitoleate [cell envelope] + 1-acylglycerophosphoserine (18:0) [cell envelope]
   Genes: PLB3 [YOL011W]

1758. PS phospholipase B (1-18:1, 2-16:1), cell envelope (No1)
   2.61684e-07 prot_Q03674 [cytoplasm] + pmet_r_3061 [cell envelope] -> H+ [cell envelope] + palmitoleate [cell envelope] + 1-acylglycerophosphoserine (18:1) [cell envelope]
   Genes: PLB2 [YMR006C]

1759. PS phospholipase B (1-18:1, 2-16:1), cell envelope (No2)
   2.61684e-07 prot_Q08108 [cytoplasm] + pmet_r_3061 [cell envelope] -> H+ [cell envelope] + palmitoleate [cell envelope] + 1-acylglycerophosphoserine (18:1) [cell envelope]
   Genes: PLB3 [YOL011W]

1760. PS phospholipase B (1-16:0, 2-18:1), cell envelope (No1)
   2.61684e-07 prot_Q03674 [cytoplasm] + pmet_r_3062 [cell envelope] -> H+ [cell envelope] + oleate [cell envelope] + 1-acylglycerophosphoserine (16:0) [cell envelope]
   Genes: PLB2 [YMR006C]

1761. PS phospholipase B (1-16:0, 2-18:1), cell envelope (No2)
   2.61684e-07 prot_Q08108 [cytoplasm] + pmet_r_3062 [cell envelope] -> H+ [cell envelope] + oleate [cell envelope] + 1-acylglycerophosphoserine (16:0) [cell envelope]
   Genes: PLB3 [YOL011W]

1762. PS phospholipase B (1-16:1, 2-18:1), cell envelope (No1)
   2.61684e-07 prot_Q03674 [cytoplasm] + pmet_r_3063 [cell envelope] -> H+ [cell envelope] + oleate [cell envelope] + 1-acylglycerophosphoserine (16:1) [cell envelope]
   Genes: PLB2 [YMR006C]

1763. PS phospholipase B (1-16:1, 2-18:1), cell envelope (No2)
   2.61684e-07 prot_Q08108 [cytoplasm] + pmet_r_3063 [cell envelope] -> H+ [cell envelope] + oleate [cell envelope] + 1-acylglycerophosphoserine (16:1) [cell envelope]
   Genes: PLB3 [YOL011W]

1764. PS phospholipase B (1-18:0, 2-18:1), cell envelope (No1)
   2.61684e-07 prot_Q03674 [cytoplasm] + pmet_r_3064 [cell envelope] -> H+ [cell envelope] + oleate [cell envelope] + 1-acylglycerophosphoserine (18:0) [cell envelope]
   Genes: PLB2 [YMR006C]

1765. PS phospholipase B (1-18:0, 2-18:1), cell envelope (No2)
   2.61684e-07 prot_Q08108 [cytoplasm] + pmet_r_3064 [cell envelope] -> H+ [cell envelope] + oleate [cell envelope] + 1-acylglycerophosphoserine (18:0) [cell envelope]
   Genes: PLB3 [YOL011W]

1766. PS phospholipase B (1-18:1, 2-18:1), cell envelope (No1)
   2.61684e-07 prot_Q03674 [cytoplasm] + pmet_r_3065 [cell envelope] -> H+ [cell envelope] + oleate [cell envelope] + 1-acylglycerophosphoserine (18:1) [cell envelope]
   Genes: PLB2 [YMR006C]

1767. PS phospholipase B (1-18:1, 2-18:1), cell envelope (No2)
   2.61684e-07 prot_Q08108 [cytoplasm] + pmet_r_3065 [cell envelope] -> H+ [cell envelope] + oleate [cell envelope] + 1-acylglycerophosphoserine (18:1) [cell envelope]
   Genes: PLB3 [YOL011W]

1768. LPS phospholipase B (16:0), cell envelope (No1)
   2.61684e-07 prot_Q03674 [cytoplasm] + pmet_r_3066 [cell envelope] -> H+ [cell envelope] + palmitate [cell envelope] + sn-glycero-3-phosphoserine [cell envelope]
   Genes: PLB2 [YMR006C]

1769. LPS phospholipase B (16:0), cell envelope (No2)
   2.61684e-07 prot_Q08108 [cytoplasm] + pmet_r_3066 [cell envelope] -> H+ [cell envelope] + palmitate [cell envelope] + sn-glycero-3-phosphoserine [cell envelope]
   Genes: PLB3 [YOL011W]

1770. LPS phospholipase B (16:1), cell envelope (No1)
   2.61684e-07 prot_Q03674 [cytoplasm] + pmet_r_3067 [cell envelope] -> H+ [cell envelope] + palmitoleate [cell envelope] + sn-glycero-3-phosphoserine [cell envelope]
   Genes: PLB2 [YMR006C]

1771. LPS phospholipase B (16:1), cell envelope (No2)
   2.61684e-07 prot_Q08108 [cytoplasm] + pmet_r_3067 [cell envelope] -> H+ [cell envelope] + palmitoleate [cell envelope] + sn-glycero-3-phosphoserine [cell envelope]
   Genes: PLB3 [YOL011W]

1772. LPS phospholipase B (18:0), cell envelope (No1)
   2.61684e-07 prot_Q03674 [cytoplasm] + pmet_r_3068 [cell envelope] -> H+ [cell envelope] + stearate [cell envelope] + sn-glycero-3-phosphoserine [cell envelope]
   Genes: PLB2 [YMR006C]

1773. LPS phospholipase B (18:0), cell envelope (No2)
   2.61684e-07 prot_Q08108 [cytoplasm] + pmet_r_3068 [cell envelope] -> H+ [cell envelope] + stearate [cell envelope] + sn-glycero-3-phosphoserine [cell envelope]
   Genes: PLB3 [YOL011W]

1774. LPS phospholipase B (18:1), cell envelope (No1)
   2.61684e-07 prot_Q03674 [cytoplasm] + pmet_r_3069 [cell envelope] -> H+ [cell envelope] + oleate [cell envelope] + sn-glycero-3-phosphoserine [cell envelope]
   Genes: PLB2 [YMR006C]

1775. LPS phospholipase B (18:1), cell envelope (No2)
   2.61684e-07 prot_Q08108 [cytoplasm] + pmet_r_3069 [cell envelope] -> H+ [cell envelope] + oleate [cell envelope] + sn-glycero-3-phosphoserine [cell envelope]
   Genes: PLB3 [YOL011W]

1776. PI 3-P phosphatase (1-16:0, 2-16:1), cell envelope (No1)
   pmet_r_3112 [cell envelope] + 2.52525e-05 prot_P50942 [cytoplasm] -> 1-phosphatidyl-1D-myo-inositol (1-16:0, 2-16:1) [cell envelope] + phosphate [cell envelope]
   Genes: INP52 [YNL106C]

1777. 1-phosphatidyl-1D-myo-inositol (1-16:0, 2-16:1) transport, ER membrane-cell envelope (reversible)
   1-phosphatidyl-1D-myo-inositol (1-16:0, 2-16:1) [cell envelope] -> 1-phosphatidyl-1D-myo-inositol (1-16:0, 2-16:1) [endoplasmic reticulum membrane]

1778. 1-phosphatidyl-1D-myo-inositol (1-16:0, 2-16:1) transport, ER membrane-Golgi membrane
   1-phosphatidyl-1D-myo-inositol (1-16:0, 2-16:1) [endoplasmic reticulum membrane] -> 1-phosphatidyl-1D-myo-inositol (1-16:0, 2-16:1) [Golgi membrane]

1779. 1-phosphatidyl-1D-myo-inositol (1-16:0, 2-16:1) transport, ER membrane-Golgi membrane (reversible)
   1-phosphatidyl-1D-myo-inositol (1-16:0, 2-16:1) [Golgi membrane] -> 1-phosphatidyl-1D-myo-inositol (1-16:0, 2-16:1) [endoplasmic reticulum membrane]

1780. 1-phosphatidyl-1D-myo-inositol (1-16:0, 2-16:1) transport, ER membrane-vacuolar membrane
   1-phosphatidyl-1D-myo-inositol (1-16:0, 2-16:1) [endoplasmic reticulum membrane] -> 1-phosphatidyl-1D-myo-inositol (1-16:0, 2-16:1) [vacuolar membrane]

1781. 1-phosphatidyl-1D-myo-inositol (1-16:0, 2-16:1) transport, ER membrane-vacuolar membrane (reversible)
   1-phosphatidyl-1D-myo-inositol (1-16:0, 2-16:1) [vacuolar membrane] -> 1-phosphatidyl-1D-myo-inositol (1-16:0, 2-16:1) [endoplasmic reticulum membrane]

1782. 1-phosphatidyl-1D-myo-inositol (1-16:0, 2-16:1) transport, ER membrane-cell envelope
   1-phosphatidyl-1D-myo-inositol (1-16:0, 2-16:1) [endoplasmic reticulum membrane] -> 1-phosphatidyl-1D-myo-inositol (1-16:0, 2-16:1) [cell envelope]

1783. 1-phosphatidyl-1D-myo-inositol (1-16:0, 2-16:1) transport, ER membrane-nucleus
   1-phosphatidyl-1D-myo-inositol (1-16:0, 2-16:1) [endoplasmic reticulum membrane] -> 1-phosphatidyl-1D-myo-inositol (1-16:0, 2-16:1) [nucleus]

1784. 1-phosphatidyl-1D-myo-inositol (1-16:0, 2-16:1) transport, ER membrane-nucleus (reversible)
   1-phosphatidyl-1D-myo-inositol (1-16:0, 2-16:1) [nucleus] -> 1-phosphatidyl-1D-myo-inositol (1-16:0, 2-16:1) [endoplasmic reticulum membrane]

1785. 1-phosphatidyl-1D-myo-inositol (1-16:0, 2-16:1) transport, cytoplasm-ER membrane (reversible)
   1-phosphatidyl-1D-myo-inositol (1-16:0, 2-16:1) [endoplasmic reticulum membrane] -> 1-phosphatidyl-1D-myo-inositol (1-16:0, 2-16:1) [cytoplasm]

1786. 1-phosphatidyl-1D-myo-inositol (1-16:0, 2-16:1) transport, cytoplasm-ER membrane
   1-phosphatidyl-1D-myo-inositol (1-16:0, 2-16:1) [cytoplasm] -> 1-phosphatidyl-1D-myo-inositol (1-16:0, 2-16:1) [endoplasmic reticulum membrane]

1787. PI 3-P phosphatase (1-16:0, 2-16:1), cell envelope (No2)
   pmet_r_3112 [cell envelope] + 2.52525e-05 prot_Q12271 [cytoplasm] -> 1-phosphatidyl-1D-myo-inositol (1-16:0, 2-16:1) [cell envelope] + phosphate [cell envelope]
   Genes: INP53 [YOR109W]

1788. PI 3-P phosphatase (1-16:1, 2-16:1), cell envelope (No1)
   2.52525e-05 prot_P50942 [cytoplasm] + pmet_r_3113 [cell envelope] -> 1-phosphatidyl-1D-myo-inositol (1-16:1, 2-16:1) [cell envelope] + phosphate [cell envelope]
   Genes: INP52 [YNL106C]

1789. 1-phosphatidyl-1D-myo-inositol (1-16:1, 2-16:1) transport, ER membrane-cell envelope (reversible)
   1-phosphatidyl-1D-myo-inositol (1-16:1, 2-16:1) [cell envelope] -> 1-phosphatidyl-1D-myo-inositol (1-16:1, 2-16:1) [endoplasmic reticulum membrane]

1790. 1-phosphatidyl-1D-myo-inositol (1-16:1, 2-16:1) transport, ER membrane-Golgi membrane
   1-phosphatidyl-1D-myo-inositol (1-16:1, 2-16:1) [endoplasmic reticulum membrane] -> 1-phosphatidyl-1D-myo-inositol (1-16:1, 2-16:1) [Golgi membrane]

1791. 1-phosphatidyl-1D-myo-inositol (1-16:1, 2-16:1) transport, ER membrane-Golgi membrane (reversible)
   1-phosphatidyl-1D-myo-inositol (1-16:1, 2-16:1) [Golgi membrane] -> 1-phosphatidyl-1D-myo-inositol (1-16:1, 2-16:1) [endoplasmic reticulum membrane]

1792. 1-phosphatidyl-1D-myo-inositol (1-16:1, 2-16:1) transport, ER membrane-vacuolar membrane
   1-phosphatidyl-1D-myo-inositol (1-16:1, 2-16:1) [endoplasmic reticulum membrane] -> 1-phosphatidyl-1D-myo-inositol (1-16:1, 2-16:1) [vacuolar membrane]

1793. 1-phosphatidyl-1D-myo-inositol (1-16:1, 2-16:1) transport, ER membrane-vacuolar membrane (reversible)
   1-phosphatidyl-1D-myo-inositol (1-16:1, 2-16:1) [vacuolar membrane] -> 1-phosphatidyl-1D-myo-inositol (1-16:1, 2-16:1) [endoplasmic reticulum membrane]

1794. 1-phosphatidyl-1D-myo-inositol (1-16:1, 2-16:1) transport, ER membrane-cell envelope
   1-phosphatidyl-1D-myo-inositol (1-16:1, 2-16:1) [endoplasmic reticulum membrane] -> 1-phosphatidyl-1D-myo-inositol (1-16:1, 2-16:1) [cell envelope]

1795. 1-phosphatidyl-1D-myo-inositol (1-16:1, 2-16:1) transport, ER membrane-nucleus
   1-phosphatidyl-1D-myo-inositol (1-16:1, 2-16:1) [endoplasmic reticulum membrane] -> 1-phosphatidyl-1D-myo-inositol (1-16:1, 2-16:1) [nucleus]

1796. 1-phosphatidyl-1D-myo-inositol (1-16:1, 2-16:1) transport, ER membrane-nucleus (reversible)
   1-phosphatidyl-1D-myo-inositol (1-16:1, 2-16:1) [nucleus] -> 1-phosphatidyl-1D-myo-inositol (1-16:1, 2-16:1) [endoplasmic reticulum membrane]

1797. 1-phosphatidyl-1D-myo-inositol (1-16:1, 2-16:1) transport, cytoplasm-ER membrane (reversible)
   1-phosphatidyl-1D-myo-inositol (1-16:1, 2-16:1) [endoplasmic reticulum membrane] -> 1-phosphatidyl-1D-myo-inositol (1-16:1, 2-16:1) [cytoplasm]

1798. 1-phosphatidyl-1D-myo-inositol (1-16:1, 2-16:1) transport, cytoplasm-ER membrane
   1-phosphatidyl-1D-myo-inositol (1-16:1, 2-16:1) [cytoplasm] -> 1-phosphatidyl-1D-myo-inositol (1-16:1, 2-16:1) [endoplasmic reticulum membrane]

1799. PI 3-P phosphatase (1-16:1, 2-16:1), cell envelope (No2)
   2.52525e-05 prot_Q12271 [cytoplasm] + pmet_r_3113 [cell envelope] -> 1-phosphatidyl-1D-myo-inositol (1-16:1, 2-16:1) [cell envelope] + phosphate [cell envelope]
   Genes: INP53 [YOR109W]

1800. PI 3-P phosphatase (1-18:0, 2-16:1), cell envelope (No1)
   2.52525e-05 prot_P50942 [cytoplasm] + pmet_r_3114 [cell envelope] -> 1-phosphatidyl-1D-myo-inositol (1-18:0, 2-16:1) [cell envelope] + phosphate [cell envelope]
   Genes: INP52 [YNL106C]

1801. PI 3-P phosphatase (1-18:0, 2-16:1), cell envelope (No2)
   2.52525e-05 prot_Q12271 [cytoplasm] + pmet_r_3114 [cell envelope] -> 1-phosphatidyl-1D-myo-inositol (1-18:0, 2-16:1) [cell envelope] + phosphate [cell envelope]
   Genes: INP53 [YOR109W]

1802. PI 3-P phosphatase (1-18:1, 2-16:1), cell envelope (No1)
   2.52525e-05 prot_P50942 [cytoplasm] + pmet_r_3115 [cell envelope] -> 1-phosphatidyl-1D-myo-inositol (1-18:1, 2-16:1) [cell envelope] + phosphate [cell envelope]
   Genes: INP52 [YNL106C]

1803. 1-phosphatidyl-1D-myo-inositol (1-18:1, 2-16:1) transport, ER membrane-cell envelope (reversible)
   1-phosphatidyl-1D-myo-inositol (1-18:1, 2-16:1) [cell envelope] -> 1-phosphatidyl-1D-myo-inositol (1-18:1, 2-16:1) [endoplasmic reticulum membrane]

1804. 1-phosphatidyl-1D-myo-inositol (1-18:1, 2-16:1) transport, ER membrane-Golgi membrane
   1-phosphatidyl-1D-myo-inositol (1-18:1, 2-16:1) [endoplasmic reticulum membrane] -> 1-phosphatidyl-1D-myo-inositol (1-18:1, 2-16:1) [Golgi membrane]

1805. 1-phosphatidyl-1D-myo-inositol (1-18:1, 2-16:1) transport, ER membrane-Golgi membrane (reversible)
   1-phosphatidyl-1D-myo-inositol (1-18:1, 2-16:1) [Golgi membrane] -> 1-phosphatidyl-1D-myo-inositol (1-18:1, 2-16:1) [endoplasmic reticulum membrane]

1806. 1-phosphatidyl-1D-myo-inositol (1-18:1, 2-16:1) transport, ER membrane-vacuolar membrane
   1-phosphatidyl-1D-myo-inositol (1-18:1, 2-16:1) [endoplasmic reticulum membrane] -> 1-phosphatidyl-1D-myo-inositol (1-18:1, 2-16:1) [vacuolar membrane]

1807. 1-phosphatidyl-1D-myo-inositol (1-18:1, 2-16:1) transport, ER membrane-vacuolar membrane (reversible)
   1-phosphatidyl-1D-myo-inositol (1-18:1, 2-16:1) [vacuolar membrane] -> 1-phosphatidyl-1D-myo-inositol (1-18:1, 2-16:1) [endoplasmic reticulum membrane]

1808. 1-phosphatidyl-1D-myo-inositol (1-18:1, 2-16:1) transport, ER membrane-cell envelope
   1-phosphatidyl-1D-myo-inositol (1-18:1, 2-16:1) [endoplasmic reticulum membrane] -> 1-phosphatidyl-1D-myo-inositol (1-18:1, 2-16:1) [cell envelope]

1809. 1-phosphatidyl-1D-myo-inositol (1-18:1, 2-16:1) transport, ER membrane-nucleus
   1-phosphatidyl-1D-myo-inositol (1-18:1, 2-16:1) [endoplasmic reticulum membrane] -> 1-phosphatidyl-1D-myo-inositol (1-18:1, 2-16:1) [nucleus]

1810. 1-phosphatidyl-1D-myo-inositol (1-18:1, 2-16:1) transport, ER membrane-nucleus (reversible)
   1-phosphatidyl-1D-myo-inositol (1-18:1, 2-16:1) [nucleus] -> 1-phosphatidyl-1D-myo-inositol (1-18:1, 2-16:1) [endoplasmic reticulum membrane]

1811. 1-phosphatidyl-1D-myo-inositol (1-18:1, 2-16:1) transport, cytoplasm-ER membrane (reversible)
   1-phosphatidyl-1D-myo-inositol (1-18:1, 2-16:1) [endoplasmic reticulum membrane] -> 1-phosphatidyl-1D-myo-inositol (1-18:1, 2-16:1) [cytoplasm]

1812. 1-phosphatidyl-1D-myo-inositol (1-18:1, 2-16:1) transport, cytoplasm-ER membrane
   1-phosphatidyl-1D-myo-inositol (1-18:1, 2-16:1) [cytoplasm] -> 1-phosphatidyl-1D-myo-inositol (1-18:1, 2-16:1) [endoplasmic reticulum membrane]

1813. PI 3-P phosphatase (1-18:1, 2-16:1), cell envelope (No2)
   2.52525e-05 prot_Q12271 [cytoplasm] + pmet_r_3115 [cell envelope] -> 1-phosphatidyl-1D-myo-inositol (1-18:1, 2-16:1) [cell envelope] + phosphate [cell envelope]
   Genes: INP53 [YOR109W]

1814. PI 3-P phosphatase (1-16:0, 2-18:1), cell envelope (No1)
   2.52525e-05 prot_P50942 [cytoplasm] + pmet_r_3116 [cell envelope] -> 1-phosphatidyl-1D-myo-inositol (1-16:0, 2-18:1) [cell envelope] + phosphate [cell envelope]
   Genes: INP52 [YNL106C]

1815. 1-phosphatidyl-1D-myo-inositol (1-16:0, 2-18:1) transport, ER membrane-cell envelope (reversible)
   1-phosphatidyl-1D-myo-inositol (1-16:0, 2-18:1) [cell envelope] -> 1-phosphatidyl-1D-myo-inositol (1-16:0, 2-18:1) [endoplasmic reticulum membrane]

1816. 1-phosphatidyl-1D-myo-inositol (1-16:0, 2-18:1) transport, ER membrane-Golgi membrane
   1-phosphatidyl-1D-myo-inositol (1-16:0, 2-18:1) [endoplasmic reticulum membrane] -> 1-phosphatidyl-1D-myo-inositol (1-16:0, 2-18:1) [Golgi membrane]

1817. 1-phosphatidyl-1D-myo-inositol (1-16:0, 2-18:1) transport, ER membrane-Golgi membrane (reversible)
   1-phosphatidyl-1D-myo-inositol (1-16:0, 2-18:1) [Golgi membrane] -> 1-phosphatidyl-1D-myo-inositol (1-16:0, 2-18:1) [endoplasmic reticulum membrane]

1818. 1-phosphatidyl-1D-myo-inositol (1-16:0, 2-18:1) transport, ER membrane-vacuolar membrane
   1-phosphatidyl-1D-myo-inositol (1-16:0, 2-18:1) [endoplasmic reticulum membrane] -> 1-phosphatidyl-1D-myo-inositol (1-16:0, 2-18:1) [vacuolar membrane]

1819. 1-phosphatidyl-1D-myo-inositol (1-16:0, 2-18:1) transport, ER membrane-vacuolar membrane (reversible)
   1-phosphatidyl-1D-myo-inositol (1-16:0, 2-18:1) [vacuolar membrane] -> 1-phosphatidyl-1D-myo-inositol (1-16:0, 2-18:1) [endoplasmic reticulum membrane]

1820. 1-phosphatidyl-1D-myo-inositol (1-16:0, 2-18:1) transport, ER membrane-cell envelope
   1-phosphatidyl-1D-myo-inositol (1-16:0, 2-18:1) [endoplasmic reticulum membrane] -> 1-phosphatidyl-1D-myo-inositol (1-16:0, 2-18:1) [cell envelope]

1821. 1-phosphatidyl-1D-myo-inositol (1-16:0, 2-18:1) transport, ER membrane-nucleus
   1-phosphatidyl-1D-myo-inositol (1-16:0, 2-18:1) [endoplasmic reticulum membrane] -> 1-phosphatidyl-1D-myo-inositol (1-16:0, 2-18:1) [nucleus]

1822. 1-phosphatidyl-1D-myo-inositol (1-16:0, 2-18:1) transport, ER membrane-nucleus (reversible)
   1-phosphatidyl-1D-myo-inositol (1-16:0, 2-18:1) [nucleus] -> 1-phosphatidyl-1D-myo-inositol (1-16:0, 2-18:1) [endoplasmic reticulum membrane]

1823. 1-phosphatidyl-1D-myo-inositol (1-16:0, 2-18:1) transport, cytoplasm-ER membrane (reversible)
   1-phosphatidyl-1D-myo-inositol (1-16:0, 2-18:1) [endoplasmic reticulum membrane] -> 1-phosphatidyl-1D-myo-inositol (1-16:0, 2-18:1) [cytoplasm]

1824. 1-phosphatidyl-1D-myo-inositol (1-16:0, 2-18:1) transport, cytoplasm-ER membrane
   1-phosphatidyl-1D-myo-inositol (1-16:0, 2-18:1) [cytoplasm] -> 1-phosphatidyl-1D-myo-inositol (1-16:0, 2-18:1) [endoplasmic reticulum membrane]

1825. PI 3-P phosphatase (1-16:0, 2-18:1), cell envelope (No2)
   2.52525e-05 prot_Q12271 [cytoplasm] + pmet_r_3116 [cell envelope] -> 1-phosphatidyl-1D-myo-inositol (1-16:0, 2-18:1) [cell envelope] + phosphate [cell envelope]
   Genes: INP53 [YOR109W]

1826. PI 3-P phosphatase (1-16:1, 2-18:1), cell envelope (No1)
   2.52525e-05 prot_P50942 [cytoplasm] + pmet_r_3117 [cell envelope] -> 1-phosphatidyl-1D-myo-inositol (1-16:1, 2-18:1) [cell envelope] + phosphate [cell envelope]
   Genes: INP52 [YNL106C]

1827. 1-phosphatidyl-1D-myo-inositol (1-16:1, 2-18:1) transport, ER membrane-cell envelope (reversible)
   1-phosphatidyl-1D-myo-inositol (1-16:1, 2-18:1) [cell envelope] -> 1-phosphatidyl-1D-myo-inositol (1-16:1, 2-18:1) [endoplasmic reticulum membrane]

1828. 1-phosphatidyl-1D-myo-inositol (1-16:1, 2-18:1) transport, ER membrane-Golgi membrane
   1-phosphatidyl-1D-myo-inositol (1-16:1, 2-18:1) [endoplasmic reticulum membrane] -> 1-phosphatidyl-1D-myo-inositol (1-16:1, 2-18:1) [Golgi membrane]

1829. 1-phosphatidyl-1D-myo-inositol (1-16:1, 2-18:1) transport, ER membrane-Golgi membrane (reversible)
   1-phosphatidyl-1D-myo-inositol (1-16:1, 2-18:1) [Golgi membrane] -> 1-phosphatidyl-1D-myo-inositol (1-16:1, 2-18:1) [endoplasmic reticulum membrane]

1830. 1-phosphatidyl-1D-myo-inositol (1-16:1, 2-18:1) transport, ER membrane-vacuolar membrane
   1-phosphatidyl-1D-myo-inositol (1-16:1, 2-18:1) [endoplasmic reticulum membrane] -> 1-phosphatidyl-1D-myo-inositol (1-16:1, 2-18:1) [vacuolar membrane]

1831. 1-phosphatidyl-1D-myo-inositol (1-16:1, 2-18:1) transport, ER membrane-vacuolar membrane (reversible)
   1-phosphatidyl-1D-myo-inositol (1-16:1, 2-18:1) [vacuolar membrane] -> 1-phosphatidyl-1D-myo-inositol (1-16:1, 2-18:1) [endoplasmic reticulum membrane]

1832. 1-phosphatidyl-1D-myo-inositol (1-16:1, 2-18:1) transport, ER membrane-cell envelope
   1-phosphatidyl-1D-myo-inositol (1-16:1, 2-18:1) [endoplasmic reticulum membrane] -> 1-phosphatidyl-1D-myo-inositol (1-16:1, 2-18:1) [cell envelope]

1833. 1-phosphatidyl-1D-myo-inositol (1-16:1, 2-18:1) transport, ER membrane-nucleus
   1-phosphatidyl-1D-myo-inositol (1-16:1, 2-18:1) [endoplasmic reticulum membrane] -> 1-phosphatidyl-1D-myo-inositol (1-16:1, 2-18:1) [nucleus]

1834. 1-phosphatidyl-1D-myo-inositol (1-16:1, 2-18:1) transport, ER membrane-nucleus (reversible)
   1-phosphatidyl-1D-myo-inositol (1-16:1, 2-18:1) [nucleus] -> 1-phosphatidyl-1D-myo-inositol (1-16:1, 2-18:1) [endoplasmic reticulum membrane]

1835. 1-phosphatidyl-1D-myo-inositol (1-16:1, 2-18:1) transport, cytoplasm-ER membrane (reversible)
   1-phosphatidyl-1D-myo-inositol (1-16:1, 2-18:1) [endoplasmic reticulum membrane] -> 1-phosphatidyl-1D-myo-inositol (1-16:1, 2-18:1) [cytoplasm]

1836. 1-phosphatidyl-1D-myo-inositol (1-16:1, 2-18:1) transport, cytoplasm-ER membrane
   1-phosphatidyl-1D-myo-inositol (1-16:1, 2-18:1) [cytoplasm] -> 1-phosphatidyl-1D-myo-inositol (1-16:1, 2-18:1) [endoplasmic reticulum membrane]

1837. PI 3-P phosphatase (1-16:1, 2-18:1), cell envelope (No2)
   2.52525e-05 prot_Q12271 [cytoplasm] + pmet_r_3117 [cell envelope] -> 1-phosphatidyl-1D-myo-inositol (1-16:1, 2-18:1) [cell envelope] + phosphate [cell envelope]
   Genes: INP53 [YOR109W]

1838. PI 3-P phosphatase (1-18:0, 2-18:1), cell envelope (No1)
   2.52525e-05 prot_P50942 [cytoplasm] + pmet_r_3118 [cell envelope] -> 1-phosphatidyl-1D-myo-inositol (1-18:0, 2-18:1) [cell envelope] + phosphate [cell envelope]
   Genes: INP52 [YNL106C]

1839. PI 3-P phosphatase (1-18:0, 2-18:1), cell envelope (No2)
   2.52525e-05 prot_Q12271 [cytoplasm] + pmet_r_3118 [cell envelope] -> 1-phosphatidyl-1D-myo-inositol (1-18:0, 2-18:1) [cell envelope] + phosphate [cell envelope]
   Genes: INP53 [YOR109W]

1840. PI 3-P phosphatase (1-18:1, 2-18:1), cell envelope (No1)
   2.52525e-05 prot_P50942 [cytoplasm] + pmet_r_3119 [cell envelope] -> 1-phosphatidyl-1D-myo-inositol (1-18:1, 2-18:1) [cell envelope] + phosphate [cell envelope]
   Genes: INP52 [YNL106C]

1841. 1-phosphatidyl-1D-myo-inositol (1-18:1, 2-18:1) transport, ER membrane-cell envelope (reversible)
   1-phosphatidyl-1D-myo-inositol (1-18:1, 2-18:1) [cell envelope] -> 1-phosphatidyl-1D-myo-inositol (1-18:1, 2-18:1) [endoplasmic reticulum membrane]

1842. 1-phosphatidyl-1D-myo-inositol (1-18:1, 2-18:1) transport, ER membrane-Golgi membrane
   1-phosphatidyl-1D-myo-inositol (1-18:1, 2-18:1) [endoplasmic reticulum membrane] -> 1-phosphatidyl-1D-myo-inositol (1-18:1, 2-18:1) [Golgi membrane]

1843. 1-phosphatidyl-1D-myo-inositol (1-18:1, 2-18:1) transport, ER membrane-Golgi membrane (reversible)
   1-phosphatidyl-1D-myo-inositol (1-18:1, 2-18:1) [Golgi membrane] -> 1-phosphatidyl-1D-myo-inositol (1-18:1, 2-18:1) [endoplasmic reticulum membrane]

1844. 1-phosphatidyl-1D-myo-inositol (1-18:1, 2-18:1) transport, ER membrane-vacuolar membrane
   1-phosphatidyl-1D-myo-inositol (1-18:1, 2-18:1) [endoplasmic reticulum membrane] -> 1-phosphatidyl-1D-myo-inositol (1-18:1, 2-18:1) [vacuolar membrane]

1845. 1-phosphatidyl-1D-myo-inositol (1-18:1, 2-18:1) transport, ER membrane-vacuolar membrane (reversible)
   1-phosphatidyl-1D-myo-inositol (1-18:1, 2-18:1) [vacuolar membrane] -> 1-phosphatidyl-1D-myo-inositol (1-18:1, 2-18:1) [endoplasmic reticulum membrane]

1846. 1-phosphatidyl-1D-myo-inositol (1-18:1, 2-18:1) transport, ER membrane-cell envelope
   1-phosphatidyl-1D-myo-inositol (1-18:1, 2-18:1) [endoplasmic reticulum membrane] -> 1-phosphatidyl-1D-myo-inositol (1-18:1, 2-18:1) [cell envelope]

1847. 1-phosphatidyl-1D-myo-inositol (1-18:1, 2-18:1) transport, ER membrane-nucleus
   1-phosphatidyl-1D-myo-inositol (1-18:1, 2-18:1) [endoplasmic reticulum membrane] -> 1-phosphatidyl-1D-myo-inositol (1-18:1, 2-18:1) [nucleus]

1848. 1-phosphatidyl-1D-myo-inositol (1-18:1, 2-18:1) transport, ER membrane-nucleus (reversible)
   1-phosphatidyl-1D-myo-inositol (1-18:1, 2-18:1) [nucleus] -> 1-phosphatidyl-1D-myo-inositol (1-18:1, 2-18:1) [endoplasmic reticulum membrane]

1849. 1-phosphatidyl-1D-myo-inositol (1-18:1, 2-18:1) transport, cytoplasm-ER membrane (reversible)
   1-phosphatidyl-1D-myo-inositol (1-18:1, 2-18:1) [endoplasmic reticulum membrane] -> 1-phosphatidyl-1D-myo-inositol (1-18:1, 2-18:1) [cytoplasm]

1850. 1-phosphatidyl-1D-myo-inositol (1-18:1, 2-18:1) transport, cytoplasm-ER membrane
   1-phosphatidyl-1D-myo-inositol (1-18:1, 2-18:1) [cytoplasm] -> 1-phosphatidyl-1D-myo-inositol (1-18:1, 2-18:1) [endoplasmic reticulum membrane]

1851. PI 3-P phosphatase (1-18:1, 2-18:1), cell envelope (No2)
   2.52525e-05 prot_Q12271 [cytoplasm] + pmet_r_3119 [cell envelope] -> 1-phosphatidyl-1D-myo-inositol (1-18:1, 2-18:1) [cell envelope] + phosphate [cell envelope]
   Genes: INP53 [YOR109W]

1852. PI 4-P phosphatase (1-16:0, 2-16:1), cell envelope (No1)
   2.52525e-05 prot_P50942 [cytoplasm] + pmet_r_3144 [cell envelope] -> 1-phosphatidyl-1D-myo-inositol (1-16:0, 2-16:1) [cell envelope] + phosphate [cell envelope]
   Genes: INP52 [YNL106C]

1853. PI 4-P phosphatase (1-16:0, 2-16:1), cell envelope (No2)
   2.52525e-05 prot_Q12271 [cytoplasm] + pmet_r_3144 [cell envelope] -> 1-phosphatidyl-1D-myo-inositol (1-16:0, 2-16:1) [cell envelope] + phosphate [cell envelope]
   Genes: INP53 [YOR109W]

1854. PI 4-P phosphatase (1-16:1, 2-16:1), cell envelope (No1)
   2.52525e-05 prot_P50942 [cytoplasm] + pmet_r_3145 [cell envelope] -> 1-phosphatidyl-1D-myo-inositol (1-16:1, 2-16:1) [cell envelope] + phosphate [cell envelope]
   Genes: INP52 [YNL106C]

1855. PI 4-P phosphatase (1-16:1, 2-16:1), cell envelope (No2)
   2.52525e-05 prot_Q12271 [cytoplasm] + pmet_r_3145 [cell envelope] -> 1-phosphatidyl-1D-myo-inositol (1-16:1, 2-16:1) [cell envelope] + phosphate [cell envelope]
   Genes: INP53 [YOR109W]

1856. PI 4-P phosphatase (1-18:0, 2-16:1), cell envelope (No1)
   2.52525e-05 prot_P50942 [cytoplasm] + pmet_r_3146 [cell envelope] -> 1-phosphatidyl-1D-myo-inositol (1-18:0, 2-16:1) [cell envelope] + phosphate [cell envelope]
   Genes: INP52 [YNL106C]

1857. PI 4-P phosphatase (1-18:0, 2-16:1), cell envelope (No2)
   2.52525e-05 prot_Q12271 [cytoplasm] + pmet_r_3146 [cell envelope] -> 1-phosphatidyl-1D-myo-inositol (1-18:0, 2-16:1) [cell envelope] + phosphate [cell envelope]
   Genes: INP53 [YOR109W]

1858. PI 4-P phosphatase (1-18:1, 2-16:1), cell envelope (No1)
   2.52525e-05 prot_P50942 [cytoplasm] + pmet_r_3147 [cell envelope] -> 1-phosphatidyl-1D-myo-inositol (1-18:1, 2-16:1) [cell envelope] + phosphate [cell envelope]
   Genes: INP52 [YNL106C]

1859. PI 4-P phosphatase (1-18:1, 2-16:1), cell envelope (No2)
   2.52525e-05 prot_Q12271 [cytoplasm] + pmet_r_3147 [cell envelope] -> 1-phosphatidyl-1D-myo-inositol (1-18:1, 2-16:1) [cell envelope] + phosphate [cell envelope]
   Genes: INP53 [YOR109W]

1860. PI 4-P phosphatase (1-16:0, 2-18:1), cell envelope (No1)
   2.52525e-05 prot_P50942 [cytoplasm] + pmet_r_3148 [cell envelope] -> 1-phosphatidyl-1D-myo-inositol (1-16:0, 2-18:1) [cell envelope] + phosphate [cell envelope]
   Genes: INP52 [YNL106C]

1861. PI 4-P phosphatase (1-16:0, 2-18:1), cell envelope (No2)
   2.52525e-05 prot_Q12271 [cytoplasm] + pmet_r_3148 [cell envelope] -> 1-phosphatidyl-1D-myo-inositol (1-16:0, 2-18:1) [cell envelope] + phosphate [cell envelope]
   Genes: INP53 [YOR109W]

1862. PI 4-P phosphatase (1-16:1, 2-18:1), cell envelope (No1)
   2.52525e-05 prot_P50942 [cytoplasm] + pmet_r_3149 [cell envelope] -> 1-phosphatidyl-1D-myo-inositol (1-16:1, 2-18:1) [cell envelope] + phosphate [cell envelope]
   Genes: INP52 [YNL106C]

1863. PI 4-P phosphatase (1-16:1, 2-18:1), cell envelope (No2)
   2.52525e-05 prot_Q12271 [cytoplasm] + pmet_r_3149 [cell envelope] -> 1-phosphatidyl-1D-myo-inositol (1-16:1, 2-18:1) [cell envelope] + phosphate [cell envelope]
   Genes: INP53 [YOR109W]

1864. PI 4-P phosphatase (1-18:0, 2-18:1), cell envelope (No1)
   2.52525e-05 prot_P50942 [cytoplasm] + pmet_r_3150 [cell envelope] -> 1-phosphatidyl-1D-myo-inositol (1-18:0, 2-18:1) [cell envelope] + phosphate [cell envelope]
   Genes: INP52 [YNL106C]

1865. PI 4-P phosphatase (1-18:0, 2-18:1), cell envelope (No2)
   2.52525e-05 prot_Q12271 [cytoplasm] + pmet_r_3150 [cell envelope] -> 1-phosphatidyl-1D-myo-inositol (1-18:0, 2-18:1) [cell envelope] + phosphate [cell envelope]
   Genes: INP53 [YOR109W]

1866. PI 4-P phosphatase (1-18:1, 2-18:1), cell envelope (No1)
   2.52525e-05 prot_P50942 [cytoplasm] + pmet_r_3151 [cell envelope] -> 1-phosphatidyl-1D-myo-inositol (1-18:1, 2-18:1) [cell envelope] + phosphate [cell envelope]
   Genes: INP52 [YNL106C]

1867. PI 4-P phosphatase (1-18:1, 2-18:1), cell envelope (No2)
   2.52525e-05 prot_Q12271 [cytoplasm] + pmet_r_3151 [cell envelope] -> 1-phosphatidyl-1D-myo-inositol (1-18:1, 2-18:1) [cell envelope] + phosphate [cell envelope]
   Genes: INP53 [YOR109W]

1868. PI 3,5-P2 phosphatase (1-16:0, 2-16:1), cell envelope (No1)
   2.52525e-05 prot_P50942 [cytoplasm] + pmet_r_3176 [cell envelope] -> 1-phosphatidyl-1D-myo-inositol 3-phosphate (1-16:0, 2-16:1) [cell envelope] + phosphate [cell envelope]
   Genes: INP52 [YNL106C]

1869. PI 3,5-P2 phosphatase (1-16:0, 2-16:1), cell envelope (No2)
   2.52525e-05 prot_Q12271 [cytoplasm] + pmet_r_3176 [cell envelope] -> 1-phosphatidyl-1D-myo-inositol 3-phosphate (1-16:0, 2-16:1) [cell envelope] + phosphate [cell envelope]
   Genes: INP53 [YOR109W]

1870. PI 3,5-P2 phosphatase (1-16:1, 2-16:1), cell envelope (No1)
   2.52525e-05 prot_P50942 [cytoplasm] + pmet_r_3177 [cell envelope] -> phosphate [cell envelope] + 1-phosphatidyl-1D-myo-inositol 3-phosphate (1-16:1, 2-16:1) [cell envelope]
   Genes: INP52 [YNL106C]

1871. PI 3,5-P2 phosphatase (1-16:1, 2-16:1), cell envelope (No2)
   2.52525e-05 prot_Q12271 [cytoplasm] + pmet_r_3177 [cell envelope] -> phosphate [cell envelope] + 1-phosphatidyl-1D-myo-inositol 3-phosphate (1-16:1, 2-16:1) [cell envelope]
   Genes: INP53 [YOR109W]

1872. PI 3,5-P2 phosphatase (1-18:0, 2-16:1), cell envelope (No1)
   2.52525e-05 prot_P50942 [cytoplasm] + pmet_r_3178 [cell envelope] -> phosphate [cell envelope] + 1-phosphatidyl-1D-myo-inositol 3-phosphate (1-18:0, 2-16:1) [cell envelope]
   Genes: INP52 [YNL106C]

1873. PI 3,5-P2 phosphatase (1-18:0, 2-16:1), cell envelope (No2)
   2.52525e-05 prot_Q12271 [cytoplasm] + pmet_r_3178 [cell envelope] -> phosphate [cell envelope] + 1-phosphatidyl-1D-myo-inositol 3-phosphate (1-18:0, 2-16:1) [cell envelope]
   Genes: INP53 [YOR109W]

1874. PI 3,5-P2 phosphatase (1-18:1, 2-16:1), cell envelope (No1)
   2.52525e-05 prot_P50942 [cytoplasm] + pmet_r_3179 [cell envelope] -> phosphate [cell envelope] + 1-phosphatidyl-1D-myo-inositol 3-phosphate (1-18:1, 2-16:1) [cell envelope]
   Genes: INP52 [YNL106C]

Subsystem: Transport